# Cardiolipin Biosynthesis CL(i-13:0/i-12:0/18:2(9Z,11Z)/18:2(9Z,11Z)) (SMP0056885, PW057806)

Organism: Homo sapiens
Category: Metabolite Pathway / Disease

## Summary
Cardiolipin (CL) is an important component of the inner mitochondrial membrane where it constitutes about 20% of the total lipid composition. It is essential for the optimal function of numerous enzymes that are involved in mitochondrial energy metabolism. (Wikipedia) Cardiolipin biosynthesis occurs mainly in the mitochondria, but there also exists an alternative synthesis route for CDP-diacylglycerol that takes place in the endoplasmic reticulum. This second route may supplement this pathway. All membrane-localized enzymes are coloured dark green in the image. First, dihydroxyacetone phosphate (or glycerone phosphate) from glycolysis is used by the cytosolic enzyme glycerol-3-phosphate dehydrogenase [NAD(+)] to synthesize sn-glycerol 3-phosphate. Second, the mitochondrial outer membrane enzyme glycerol-3-phosphate acyltransferase esterifies an acyl-group to the sn-1 position of sn-glycerol 3-phosphate to form 1-acyl-sn-glycerol 3-phosphate (lysophosphatidic acid or LPA). Third, the enzyme 1-acyl-sn-glycerol-3-phosphate acyltransferase converts LPA into phosphatidic acid (PA or 1,2-diacyl-sn-glycerol 3-phosphate) by esterifying an acyl-group to the sn-2 position of the glycerol backbone. PA is then transferred to the inner mitochondrial membrane to continue cardiolipin synthesis. Fourth, magnesium-dependent phosphatidate cytidylyltransferase catalyzes the conversion of PA into CDP-diacylglycerol. Fifth, CDP-diacylglycerol--glycerol-3-phosphate 3-phosphatidyltransferase synthesizes phosphatidylglycerophosphate (PGP). Sixth, phosphatidylglycerophosphatase and protein-tyrosine phosphatase dephosphorylates PGP to form phosphatidylglycerol (PG). Last, cardiolipin synthase catalyzes the synthesis of cardiolipin by transferring a phosphatidyl group from a second CDP-diacylglycerol to PG. It requires a divalent metal cation cofactor. Newly synthesized cardiolipins undergo remodeling, a process carried out by the enzyme tafazzin. A mutated tafazzin gene disrupts this post-synthetic remodeling and causes Barth syndrome (BTHS), an X-linked human disease (PMID: 16973164). BTHS patients seem to lack acyl specificity and consequently, many potential cardiolipin species can exist (PMID: 16226238).

## Proteins
Phosphatidate cytidylyltransferase 2 (CDS2, O95674); Cardiolipin synthase (CRLS1, Q9UJA2); CDP-diacylglycerol--glycerol-3-phosphate 3-phosphatidyltransferase, mitochondrial (PGS1, Q32NB8); Glycerol-3-phosphate acyltransferase 1, mitochondrial (GPAM, Q9HCL2); Glycerol-3-phosphate dehydrogenase [NAD(+)], cytoplasmic (GPD1, P21695); Phosphatidylglycerophosphatase and protein-tyrosine phosphatase 1 (PTPMT1, Q8WUK0); 1-acyl-sn-glycerol-3-phosphate acyltransferase epsilon (AGPAT5, Q9NUQ2)

## Metabolites
CDP-DG(18:2(9Z,11Z)/18:2(9Z,11Z)); CDP-DG(i-13:0/i-12:0); CL(i-13:0/i-12:0/18:2(9Z,11Z)/18:2(9Z,11Z)); Coenzyme A; Cytidine monophosphate; Cytidine triphosphate; Dihydroxyacetone phosphate; Glycerol 3-phosphate; Hydrogen Ion; Isododecanoyl-CoA; Isotridecanoyl-CoA; LPA(i-13:0/0:0); NAD; NADH; PA(i-13:0/i-12:0); PG(i-13:0/i-12:0); PGP(i-13:0/i-12:0); Phosphate; Pyrophosphate; Water

## Steps
1. NADH + Dihydroxyacetone phosphate + Hydrogen Ion => NAD + Glycerol 3-phosphate; enzyme: Glycerol-3-phosphate dehydrogenase [NAD(+)], cytoplasmic (GPD1)
2. Isotridecanoyl-CoA + Glycerol 3-phosphate => Coenzyme A + LPA(i-13:0/0:0); enzyme: Glycerol-3-phosphate acyltransferase 1, mitochondrial (GPAM)
3. LPA(i-13:0/0:0) + Isododecanoyl-CoA => Coenzyme A + PA(i-13:0/i-12:0); enzyme: 1-acyl-sn-glycerol-3-phosphate acyltransferase epsilon (AGPAT5)
4. Cytidine triphosphate + PA(i-13:0/i-12:0) => CDP-DG(i-13:0/i-12:0) + Pyrophosphate; enzyme: Phosphatidate cytidylyltransferase 2 (CDS2); EC 2.7.7.41
5. CDP-DG(i-13:0/i-12:0) + Glycerol 3-phosphate => Cytidine monophosphate + PGP(i-13:0/i-12:0); enzyme: CDP-diacylglycerol--glycerol-3-phosphate 3-phosphatidyltransferase, mitochondrial (PGS1); EC 2.7.8.5
6. Water + PGP(i-13:0/i-12:0) => PG(i-13:0/i-12:0) + Phosphate; enzyme: Phosphatidylglycerophosphatase and protein-tyrosine phosphatase 1 (PTPMT1)
7. CDP-DG(18:2(9Z,11Z)/18:2(9Z,11Z)) + PG(i-13:0/i-12:0) => Cytidine monophosphate + CL(i-13:0/i-12:0/18:2(9Z,11Z)/18:2(9Z,11Z)); enzyme: Cardiolipin synthase (CRLS1)

## Linked pathways
Glycolysis via Dihydroxyacetone phosphate

## References
PMID 16678169, PMID 21173190, PMID 22409430, PMID 18238778, PMID 16460752, PMID 24549054, PMID 7772607, PMID 14702039, PMID 17974005